Path2Models BMID000000140391: Alanine, aspartate and glutamate metabolism
Organism: Hippea maritima (strain ATCC 700847 / DSM 10411 / MH2)
24 reactions and 38 genes.
The model assigns no subsystems; reactions are grouped by the KEGG pathway of their KEGG reaction, so a group may be only a fragment of its pathway. Arrows are two-way because the pipeline did not curate directions.

- H2O + L-glutamine zwitterion + 5-phosphoribosyl diphosphate ⇌ diphosphate(3-) + 5-phosphonato-D-ribosylaminium(1-) + L-glutamate in the intracellular. 5-phosphoribosylamine:diphosphate phospho-alpha-D-ribosyltransferase (glutamate-amidating) (EC 2.4.2.14), encoded by Hipma_0270 or MetaCyc_GHVE_1643_MONOMER or MetaCyc_GHVE_282_MONOMER.
- H2O + 2 ATP + L-glutamine zwitterion + bicarbonate ⇌ 2 H(+) + carbamoyl phosphate(2-) + 2 ADP + L-glutamate + phosphate in the intracellular. hydrogen-carbonate:L-glutamine amido-ligase (ADP-forming, carbamate-phosphorylating) (EC 6.3.5.5), encoded by Hipma_0982 or Hipma_1183 or MetaCyc_GHVE_1014_MONOMER.
- H(+) + N-carbamoyl-L-aspartate(2-) + phosphate ⇌ carbamoyl phosphate(2-) + L-aspartate(1-) in the intracellular. carbamoyl-phosphate:L-aspartate carbamoyltransferase (EC 2.1.3.2), encoded by Hipma_0501 or MetaCyc_GHVE_520_MONOMER.
- H(+) + IMP(2-) + L-aspartate(1-) + GTP ⇌ 2 H(+) + GDP(2-) + N(6)-(1,2-dicarboxylatoethyl)-AMP(4-) + phosphate in the intracellular. IMP:L-aspartate ligase (GDP-forming) (EC 6.3.4.4), encoded by Hipma_1670 or MetaCyc_GHVE_1728_MONOMER.
- AMP + fumarate(2-) ⇌ N(6)-(1,2-dicarboxylatoethyl)-AMP(4-) in the intracellular. N6-(1,2-dicarboxyethyl)AMP AMP-lyase (fumarate-forming) (EC 4.3.2.2), encoded by Hipma_0348 or MetaCyc_GHVE_362_MONOMER.
- H2O + dioxygen + L-aspartate(1-) ⇌ NH4(+) + hydrogen peroxide + oxaloacetate in the intracellular. L-Aspartic acid:oxygen oxidoreductase (deaminating) (EC 1.4.3.15, 1.4.3.16, 1.4.3.2), encoded by Hipma_1629.
- H2O + L-alanine zwitterion + NAD(+) ⇌ H(+) + NADH(2-) + NH4(+) + pyruvate in the intracellular. L-Alanine:NAD+ oxidoreductase (deaminating) (EC 1.4.1.1), encoded by Hipma_1417 or MetaCyc_GHVE_1472_MONOMER.
- H(+) + NADH(2-) + 2-oxoglutarate + L-glutamine zwitterion ⇌ NAD(+) + 2 L-glutamate in the intracellular. L-glutamate:NAD+ oxidoreductase (transaminating) (EC 1.4.1.14), encoded by Hipma_0231 or Hipma_0217 or Hipma_1025 or Hipma_1397 or Hipma_1527.
- oxaloacetate + L-glutamate ⇌ 2-oxoglutarate + L-aspartate(1-) in the intracellular. L-Aspartate:2-oxoglutarate aminotransferase (EC 2.6.1.1), encoded by Hipma_1025 or Hipma_1397 or Hipma_1527 or MetaCyc_GHVE_1057_MONOMER or MetaCyc_GHVE_1452_MONOMER.
- H(+) + 2-oxoglutarate + L-glutamine zwitterion + NADPH ⇌ NADP(+) + 2 L-glutamate in the intracellular. L-Glutamate:NADP+ oxidoreductase (transaminating) (EC 1.4.1.13), encoded by Hipma_0231 or Hipma_0217 or Hipma_1025 or Hipma_1397 or Hipma_1527 or MetaCyc_GHVE_236_MONOMER or MetaCyc_GHVE_1546_MONOMER.
- H2O + NAD(+) + L-glutamate ⇌ H(+) + NADH(2-) + NH4(+) + 2-oxoglutarate in the intracellular. L-glutamate:NAD+ oxidoreductase (deaminating) (EC 1.4.1.2, 1.4.1.3, 1.4.1.4), encoded by Hipma_0217 or Hipma_0231 or Hipma_1025 or Hipma_1397 or Hipma_1527 or MetaCyc_GHVE_222_MONOMER.
- H2O + NADP(+) + L-glutamate ⇌ H(+) + NH4(+) + 2-oxoglutarate + NADPH in the intracellular. L-Glutamate:NADP+ oxidoreductase (deaminating) (EC 1.4.1.13, 1.4.1.2, 1.4.1.3, 1.4.1.4), encoded by Hipma_0217 or Hipma_0231 or Hipma_1025 or Hipma_1397 or Hipma_1527 or MetaCyc_GHVE_236_MONOMER or MetaCyc_GHVE_1546_MONOMER.
- pyruvate + L-glutamate ⇌ 2-oxoglutarate + L-alanine zwitterion in the intracellular. L-Alanine:2-oxoglutarate aminotransferase (EC 2.6.1.2), encoded by Hipma_1417 or Hipma_1025 or Hipma_1397 or Hipma_1527.
- pyruvate + glycine ⇌ L-alanine zwitterion + glyoxylate in the intracellular. L-Alanine:glyoxylate aminotransferase (EC 2.6.1.44), encoded by Hipma_1417.
- pyruvate + L-aspartate(1-) ⇌ L-alanine zwitterion + oxaloacetate in the intracellular. L-alanine:oxaloacetate aminotransferase (EC 2.6.1.12), encoded by Hipma_1417.
- H(+) + L-glutamine zwitterion + ADP + phosphate ⇌ NH4(+) + ATP + L-glutamate in the intracellular. L-Glutamate:ammonia ligase (ADP-forming) (EC 6.3.1.2), encoded by Hipma_0623 or MetaCyc_GHVE_645_MONOMER.
- 2 H2O + (S)-1-pyrroline-5-carboxylate + NAD(+) ⇌ H(+) + NADH(2-) + L-glutamate in the intracellular. (S)-1-pyrroline-5-carboxylate:NAD+ oxidoreductase (EC 1.5.1.-, 1.5.1.12), encoded by Hipma_1679.
- 2 H2O + (S)-1-pyrroline-5-carboxylate + NADP(+) ⇌ H(+) + NADPH + L-glutamate in the intracellular. (S)-1-pyrroline-5-carboxylate:NADP+ oxidoreductase (EC 1.5.1.12), encoded by Hipma_1679 or MetaCyc_GHVE_1737_MONOMER.
- L-glutamine zwitterion + beta-D-fructofuranose 6-phosphate(2-) ⇌ 2-ammonio-2-deoxy-D-glucopyranose 6-phosphate(1-) + L-glutamate in the intracellular. L-glutamine:D-fructose-6-phosphate isomerase (deaminating) (EC 2.6.1.16), encoded by Hipma_1061 or Hipma_0493 or Hipma_0534 or MetaCyc_GHVE_1097_MONOMER.
- H2O + L-glutamine zwitterion ⇌ NH4(+) + L-glutamate in the intracellular. L-Glutamine amidohydrolase (EC 1.4.1.13, 1.4.7.1, 3.5.1.2, 3.5.1.38, 4.3.3.6, 6.3.5.4, 6.3.5.5), encoded by Hipma_0623 or MetaCyc_GHVE_236_MONOMER or MetaCyc_GHVE_1014_MONOMER or MetaCyc_GHVE_1546_MONOMER.
- H2O + ATP + L-glutamine zwitterion + L-aspartate(1-) ⇌ H(+) + diphosphate(3-) + AMP + L-asparagine zwitterion + L-glutamate in the intracellular. L-aspartate:L-glutamine amido-ligase (AMP-forming) (EC 6.3.5.4), encoded by Hipma_0231.
- H(+) + diphosphate(3-) + AMP + (N(omega)-L-arginino)succinate(1-) ⇌ L-citrulline zwitterion + ATP + L-aspartate(1-) in the intracellular. L-Citrulline:L-aspartate ligase (AMP-forming) (EC 6.3.4.5), encoded by Hipma_0120 or MetaCyc_GHVE_121_MONOMER.
- 3 H(+) + carbamoyl phosphate(2-) + 2 ADP + phosphate ⇌ CO(2) + NH4(+) + H2O + 2 ATP in the intracellular. Carbon-dioxide:ammonia ligase (ADP-forming,carbamate-phosphorylating) (EC 6.3.4.16), encoded by MetaCyc_GHVE_1223_MONOMER.
- L-argininium(1+) + fumarate(2-) ⇌ (N(omega)-L-arginino)succinate(1-) in the intracellular. 2-(Nomega-L-arginino)succinate arginine-lyase (fumarate-forming) (EC 4.3.2.1), encoded by Hipma_0862 or MetaCyc_GHVE_893_MONOMER.